AGORA2 Streptococcus parauberis KRS 02083: Alanine and aspartate metabolism
Organism: Streptococcus parauberis KRS 02083
9 reactions and 10 genes.

- L-alanine + H2O + NAD+ -> H+ + NADH + Ammonium + Pyruvate in the cytosol. L-alanine dehydrogenase (EC 1.4.1.1), encoded by 1207545.3.1011.peg.
- L-alanine <-> D-alanine in the cytosol. Alanine Racemase (EC 5.1.1.1), encoded by 1207545.3.1630.peg.
- 2 D-alanine + ATP -> ADP + D-Alanyl-D-alanine + H+ + phosphate in the cytosol. D-alanine--D-alanine ligase (EC 6.3.2.4), no gene assigned.
- N-acetyl-L-aspartate(2-) + H2O -> Acetate + L-aspartate in the cytosol. N-Acetyl-L-Aspartate Amidohydrolase (EC 3.5.1.15), encoded by SPJ1_RS08050.
- L-aspartate + ATP + L-citrulline -> AMP + N(omega)-(L-Arginino)succinate + H+ + Diphosphate in the cytosol. Argininosuccinate Synthase (EC 6.3.4.5), encoded by 1207545.3.1480_23.peg.
- N(omega)-(L-Arginino)succinate <-> L-arginine + Fumarate in the cytosol. Argininosuccinate Lyase (EC 4.3.2.1), encoded by 1207545.3.1481_26.peg or 1207545.3.2159_25.peg.
- L-aspartate + ATP + Ammonium -> AMP + L-asparagine + H+ + Diphosphate in the cytosol. asparagine synthetase (EC 6.3.1.1), encoded by 1207545.3.840.peg.
- L-asparagine + H2O -> L-aspartate + Ammonium in the cytosol. L-Asparagine Amidohydrolase / Cyanoamino Acid Metabolism / Nitrogen Metabolism Ec:3.5.1.1 Ec:3.5.1.38, encoded by 1207545.3.1633_15.peg.
- 2-Oxoglutarate + L-aspartate <-> L-glutamate + Oxaloacetate in the cytosol. Aspartate Transaminase (EC 2.6.1.1), encoded by 1207545.3.138.peg or 1207545.3.287.peg.